Purine metabolism in Lactobacillus acetotolerans DSM 20749 = JCM 3825
Subsystem of Lactobacillus acetotolerans DSM 20749 = JCM 3825 (Tjmoutinho/Lactobacillus), a genome-scale metabolic model of Lactobacillus acetotolerans DSM 20749 = JCM 3825. It holds 33 reactions and 41 genes.
The model file names no subsystems; reactions are grouped by the subsystem or pathway that their identifiers have in BiGG, VMH, KEGG or MetaCyc, so a group may be only a fragment of its pathway.

- H2O + ATP => ADP + Phosphate + H+ in the cytosol. ATP phosphohydrolase (protein-secreting) (EC 3.6.1.15, 3.6.1.3, 3.6.1.5), encoded by 1423714_._3_._peg_._1974.
- H2O + Guanosine 3',5'-bis(diphosphate) => PPi + GDP in the cytosol. guanosine-3',5'-bis(diphosphate) 3'-diphosphohydrolase (EC 3.1.7.2), encoded by 1423714_._3_._peg_._1579 or 1423714_._3_._peg_._1580 or 1423714_._3_._peg_._1581 or 1423714_._3_._peg_._1582.
- ATP + AMP + H+ <=> 2 ADP in the cytosol. ATP:AMP phosphotransferase (EC 2.7.4.3), encoded by 1423714_._3_._peg_._170 or 1423714_._3_._peg_._171.
- ATP + Deoxyguanosine <=> ADP + H+ + dGMP in the cytosol. ATP:deoxyguanosine 5'-phosphotransferase (EC 2.7.1.113), encoded by ((1423714_._3_._peg_._669 or 1423714_._3_._peg_._670 or 1423714_._3_._peg_._671) and (1423714_._3_._peg_._669 or 1423714_._3_._peg_._670 or 1423714_._3_._peg_._671)) or (1423714_._3_._peg_._669 or 1423714_._3_._peg_._670 or 1423714_._3_._peg_._671).
- ATP + H+ + dGMP <=> ADP + dGDP in the cytosol. ATP:(d)GMP phosphotransferase (EC 2.7.4.12, 2.7.4.8), encoded by (1423714_._3_._peg_._520 or 1423714_._3_._peg_._521) or (1423714_._3_._peg_._520 or 1423714_._3_._peg_._521).
- H2O + Adenosine <=> D-Ribose + Adenine in the cytosol. Adenosine ribohydrolase (EC 3.2.2.1, 3.2.2.7, 3.2.2.8), encoded by 1423714_._3_._peg_._640 or 1423714_._3_._peg_._641.
- H2O + Xanthosine <=> D-Ribose + XAN in the cytosol. Xanthosine ribohydrolase (EC 3.2.2.1, 3.2.2.8), encoded by 1423714_._3_._peg_._640 or 1423714_._3_._peg_._641.
- H2O + Inosine <=> D-Ribose + HYXN in the cytosol. Inosine ribohydrolase (EC 3.2.2.1, 3.2.2.2, 3.2.2.8), encoded by 1423714_._3_._peg_._640 or 1423714_._3_._peg_._641.
- H2O + Guanosine <=> D-Ribose + Guanine in the cytosol. Guanosine ribohydrolase (EC 3.2.2.1, 3.2.2.8), encoded by 1423714_._3_._peg_._640 or 1423714_._3_._peg_._641.
- PRPP + Guanine => PPi + H+ + GMP in the cytosol. GMP:diphosphate 5-phospho-alpha-D-ribosyltransferase (EC 2.4.2.22, 2.4.2.7, 2.4.2.8), encoded by 1423714_._3_._peg_._1490 or 1423714_._3_._peg_._1491.
- NADPH + 2 H+ + GMP => NADP + NH3 + IMP in the cytosol. inosine-5'-phosphate:NADP+ oxidoreductase (aminating) (EC 1.6.6.8, 1.7.1.7), encoded by 1423714_._3_._peg_._748 or 1423714_._3_._peg_._749.
- GTP + L-Aspartate + IMP => Phosphate + GDP + 2 H+ + Adenylosuccinate in the cytosol. IMP:L-aspartate ligase (GDP-forming) (EC 6.3.4.4), encoded by 1423714_._3_._peg_._745 or 1423714_._3_._peg_._746 or 1423714_._3_._peg_._747.
- Adenylosuccinate <=> AMP + Fumarate in the cytosol. N6-(1,2-dicarboxyethyl)AMP AMP-lyase (fumarate-forming) (EC 4.3.2.2), encoded by (1423714_._3_._peg_._742 or 1423714_._3_._peg_._743 or 1423714_._3_._peg_._744) or (1423714_._3_._peg_._742 or 1423714_._3_._peg_._743 or 1423714_._3_._peg_._744).
- SAICAR <=> H+ + Fumarate + AICAR in the cytosol. 1-(5'-Phosphoribosyl)-5-amino-4-(N-succinocarboxamide)-imidazole AMP-lyase (EC 4.3.2.2), encoded by (1423714_._3_._peg_._742 or 1423714_._3_._peg_._743 or 1423714_._3_._peg_._744) or (1423714_._3_._peg_._742 or 1423714_._3_._peg_._743 or 1423714_._3_._peg_._744).
- H2O + NAD + IMP <=> NADH + H+ + XMP in the cytosol. IMP:NAD+ oxidoreductase (EC 1.1.1.205), encoded by 1423714_._3_._peg_._1237.
- H2O + ATP + L-Glutamine + XMP => PPi + AMP + L-Glutamate + 3 H+ + GMP in the cytosol. Xanthosine-5'-phosphate:L-glutamine amido-ligase (AMP-forming) (EC 6.3.5.2), no gene assigned.
- ATP + H+ + GMP <=> ADP + GDP in the cytosol. ATP:GMP phosphotransferase (EC 2.7.4.8), encoded by (1423714_._3_._peg_._520 or 1423714_._3_._peg_._521) or (1423714_._3_._peg_._520 or 1423714_._3_._peg_._521).
- PRPP + HYXN => PPi + H+ + IMP in the cytosol. IMP:diphosphate phospho-D-ribosyltransferase (EC 2.4.2.8), encoded by 1423714_._3_._peg_._1490 or 1423714_._3_._peg_._1491.
- PRPP + XAN => PPi + H+ + XMP in the cytosol. XMP:pyrophosphate phosphoribosyltransferase (EC 2.4.2.22, 2.4.2.8), encoded by (1423714_._3_._peg_._1490 or 1423714_._3_._peg_._1491) or (1423714_._3_._peg_._1694 or 1423714_._3_._peg_._1695).
- PRPP + Adenine => PPi + AMP + H+ in the cytosol. AMP:diphosphate phospho-D-ribosyltransferase (EC 2.4.2.7, 2.4.2.8), encoded by 1423714_._3_._peg_._1153.
- H2O + ADPribose => AMP + 2 H+ + ribose-5-phosphate in the cytosol. ADPribose ribophosphohydrolase (EC 3.6.1.-, 3.6.1.13, 3.6.1.21), encoded by 1423714_._3_._peg_._275.
- H2O + Ureidoglycine <=> NH3 + Ureidoglycolate in the cytosol. Ureidoglycine aminohydrolase (EC 3.5.3.-, 3.5.3.26), encoded by 1423714_._3_._peg_._1265 or 1423714_._3_._peg_._1266 or 1423714_._3_._peg_._1275.
- ATP + Deoxyadenosine <=> ADP + H+ + dAMP in the cytosol. ATP:deoxyadenosine 5'-phosphotransferase (EC 2.7.1.76), encoded by (1423714_._3_._peg_._669 or 1423714_._3_._peg_._670 or 1423714_._3_._peg_._671) and (1423714_._3_._peg_._669 or 1423714_._3_._peg_._670 or 1423714_._3_._peg_._671).
- ATP + H+ + dAMP <=> ADP + dADP in the cytosol. ATP:dAMP phosphotransferase (EC 2.7.4.11, 2.7.4.3), encoded by 1423714_._3_._peg_._170 or 1423714_._3_._peg_._171.
- ATP + GTP <=> AMP + 2 H+ + Guanosine 5'-triphosphate,3'-diphosphate in the cytosol. ATP:GTP 3'-diphosphotransferase (EC 2.7.6.5), encoded by (1423714_._3_._peg_._1579 or 1423714_._3_._peg_._1580 or 1423714_._3_._peg_._1581 or 1423714_._3_._peg_._1582) or 1423714_._3_._peg_._1403.
- H2O + 2',3'-Cyclic AMP => H+ + 3'-AMP in the cytosol. 2',3'-Cyclic AMP 3'-nucleotidohydrolase (EC 3.1.4.16), encoded by 1423714_._3_._peg_._610 or 1423714_._3_._peg_._611.
- H2O + 2',3'-Cyclic GMP => H+ + Gp in the cytosol. 2',3'-Cyclic GMP 3'-nucleotidohydrolase (EC 3.1.4.16), encoded by 1423714_._3_._peg_._610 or 1423714_._3_._peg_._611.
- ATP + Adenosine <=> ADP + AMP + H+ in the cytosol. ATP:adenosine 5'-phosphotransferase (EC 2.7.1.20, 2.7.1.74), encoded by 1423714_._3_._peg_._1930.
- ATP + CO2 + NH3 <=> ADP + 2 H+ + Carbamoylphosphate in the cytosol. ATP:carbamate phosphotransferase (EC 2.7.2.2), encoded by 1423714_._3_._peg_._1264.
- H2O + 5-Hydroxyisourate => H+ + 5-Hydroxy-2-oxo-4-ureido-2,5-dihydro-1H-imidazole-5-carboxylate in the cytosol. 5-Hydroxyisourate amidohydrolase (EC 3.5.2.17), encoded by 1423714_._3_._peg_._1890 or 1423714_._3_._peg_._1891 or 1423714_._3_._peg_._1892 or 1423714_._3_._peg_._1893.
- 5-Hydroxy-2-oxo-4-ureido-2,5-dihydro-1H-imidazole-5-carboxylate => CO2 + (R)-Allantoin in the cytosol. rxn04457, no gene assigned.
- H2O + 2 H+ + 5-Ureido-4-imidazole carboxylate <=> CO2 + NH3 + 5-Amino-4-imidazole carboxylate in the cytosol. rxn03323 (EC 3.5.3.-), encoded by 1423714_._3_._peg_._1265 or 1423714_._3_._peg_._1266 or 1423714_._3_._peg_._1275.
- ATP + trdrd => H2O + dATP + trdox in the cytosol. 2'-Deoxyadenosine 5'-triphosphate:oxydized-thioredoxin 2'-oxidoreductase (EC 1.17.4.2), no gene assigned.